One subsystem of Anaplasma marginale str. St. Maries (ModelSEED/ProjectNotebooks), a genome-scale metabolic model of Anaplasma marginale str. St. Maries: 12 reactions and 9 genes.
The model file names no subsystems; reactions are grouped by the subsystem or pathway that their identifiers have in BiGG, VMH, KEGG or MetaCyc, so a group may be only a fragment of its pathway.

1. ATP:pantothenate 4'-phosphotransferase, EC 2.7.1.33
   PAN + ATP <=> ADP + 4-phosphopantothenate  (cytosol)
   Genes: peg_367

2. (R)-4'-Phosphopantothenate:L-cysteine ligase, EC 6.3.2.5, 6.3.2.51
   L-Cysteine + ATP + 4-phosphopantothenate => (R)-4'-Phosphopantothenoyl-L-cysteine + AMP + PPi  (cytosol)
   Genes: peg_673 or peg_577

3. N-[(R)-4'-Phosphopantothenoyl]-L-cysteine carboxy-lyase, EC 4.1.1.36
   (R)-4'-Phosphopantothenoyl-L-cysteine + H+ => CO2 + Phosphopantetheine  (cytosol)
   Genes: peg_673 or peg_577

4. [Acyl-carrier-protein] 4'-pantetheine-phosphohydrolase, EC 3.1.4.14
   ACP + H2O <=> Phosphopantetheine + apo-ACP  (cytosol)
   Genes: GAP

5. ATP:pantetheine-4'-phosphate adenylyltransferase, EC 2.7.7.3
   Phosphopantetheine + ATP <=> Dephospho-CoA + PPi  (cytosol)
   Genes: peg_555

6. ATP:dephospho-CoA 3'-phosphotransferase, EC 2.7.1.24
   Dephospho-CoA + ATP => CoA + ADP  (cytosol)
   Genes: peg_443

7. CoA:apo-[acyl-carrier-protein] pantetheinephosphotransferase, EC 2.7.8.-, 2.7.8.7
   CoA + apo-ACP <=> ACP + Adenosine 3-5-bisphosphate  (cytosol)
   Genes: peg_552

8. phosphopantothenate-cysteine ligase, EC 6.3.2.5
   L-Cysteine + CTP + 4-phosphopantothenate => CMP + (R)-4'-Phosphopantothenoyl-L-cysteine + PPi  (cytosol)
   Genes: peg_673 or peg_577

9. (R)-Pantoate:NADP+ 2-oxidoreductase, EC 1.1.1.169
   NADP + Pantoate <=> NADPH + 2-Dehydropantoate + H+  (cytosol)
   Genes: peg_931

10. 5,10-Methylenetetrahydrofolate:3-methyl-2-oxobutanoate, EC 2.1.2.11
   3-Methyl-2-oxobutanoate + 5-10-Methylenetetrahydrofolate + H2O <=> 2-Dehydropantoate + Tetrahydrofolate  (cytosol)
   Genes: peg_175

11. 2,3-Dihydroxy-3-methylbutanoate:NADP+ oxidoreductase (isomerizing), EC 1.1.1.86
   NADPH + ALCTT + H+ <=> NADP + 2,3-Dihydroxy-isovalerate  (cytosol)
   Genes: peg_931

12. 2,3-Dihydroxy-3-methylbutanoate hydro-lyase, EC 4.2.1.9
   2,3-Dihydroxy-isovalerate => 3-Methyl-2-oxobutanoate + H2O  (cytosol)
   Genes: GAP

Genes: GAP, peg_552, peg_175, peg_367, peg_673, peg_577, peg_931, peg_443, peg_555

Subsystem: Pantothenate and CoA biosynthesis